2026097.4 (emmamglass/bacterialvaginosis_interactions), a genome-scale metabolic model of Bifidobacteriaceae bacterium VN002: subsystems with one or two reactions
The model file names no subsystems; reactions are grouped by the subsystem or pathway that their identifiers have in BiGG, VMH, KEGG or MetaCyc, so a group may be only a fragment of its pathway.
Identifiers like gva:HMPREF0424_0790 are KEGG genes, often of other species, which seem to stand in for this genome's matching genes.

1. GALU, EC 2.7.7.9
   UTP + Glucose-1-phosphate <-> UDP-glucose + PPi  (cytosol)
   Genes: gva:HMPREF0424_0790 or gvh:HMPREF9231_0746
2. 2-Dehydro-3-Deoxy-D-Pentonate Glycolaldehyde-Lyase (Pyruvate-Forming), EC 4.1.2.28
   2-Dehydro-3-deoxy-D-xylonate <-> Pyruvate + Glycolaldehyde  (cytosol)
   Genes: est:DN752_12410 or gvh:HMPREF9231_0874 or gvg:HMPREF0421_20691
Subsystem: Pentose and glucuronate interconversions

1. Fructose-Bisphosphate Aldolase, Putative, EC 4.1.2.13
   Glyceraldehyde3-phosphate + Glycerone-phosphate <-> D-fructose-1,6-bisphosphate  (cytosol)
   Genes: gvg:HMPREF0421_20056
2. carbon-monoxide,water:ferredoxin oxidoreductase, EC 1.2.7.4
   CO2 + 3 H+ + Reducedferredoxin <-> CO + H2O + Oxidizedferredoxin  (cytosol)
   Genes: cthm:CFE_0172
Subsystem: Methane metabolism

1. Chloroacetic acid halidohydrolase, EC 3.8.1.2, 3.8.1.3
   Chloroacetic acid + H2O <-> Cl- + Glycolate + H+  (cytosol)
   Genes: gvg:HMPREF0421_20683
Subsystem: Chlorocyclohexane and chlorobenzene degradation

1. 1-deoxy-1-imino-D-erythrose 4-phosphate synthase, EC 2.2.1.1
   ribose-5-phosphate + Aminofructose 6-phosphate <-> Iminoerythrose 4-phosphate + Sedoheptulose7-phosphate  (cytosol)
   Genes: apv:Apar_0129 or gva:HMPREF0424_0902
Subsystem: Biosynthesis of ansamycins

1. O3-Acetyl-L-serine acetate-lyase (adding hydrogen sulfide), EC 2.5.1.47
   Selenide + O-Acetyl-L-serine <-> Selenocysteine + Acetate  (cytosol)
   Genes: pfla:Pflav_073950 or gvg:HMPREF0421_21031
Subsystem: superpathway of seleno-compound metabolism

1. Cytosol Aminopeptidase, EC 3.4.11.1, 3.4.11.2, 3.4.11.23
   R-S-Cysteinylglycine + H2O <-> Glycine + R-S-Alanine  (cytosol)
   Genes: gvg:HMPREF0421_21190
2. L-cysteinylglycine dipeptidase, EC 3.4.11.1, 3.4.11.2, 3.4.11.23
   Cys-Gly + H2O <-> Glycine + L-Cysteine  (cytosol)
   Genes: gvg:HMPREF0421_21190
Subsystem: Glutathione metabolism

1. Acetyl-Coa C-Acyltransferase, Putative / 3-Ketoacyl-Coa Thiolase, Putative, EC 2.3.1.9
   2 Acetyl-CoA <-> CoA + Acetoacetyl-CoA  (cytosol)
   Genes: gvh:HMPREF9231_0432
2. primary_alcohol:NAD+ oxidoreductase, EC 1.1.1.1, 1.1.1.71
   1-Alcohol + NAD <-> RCHO + NADH + H+  (cytosol)
   Genes: gvh:HMPREF9231_0240 or gvg:HMPREF0421_20841
Subsystem: Fatty Acid Degradation

1. Acetyl-Coa C-Acyltransferase, Putative / 3-Ketoacyl-Coa Thiolase, Putative, EC 2.3.1.16, 2.3.1.9
   Butyryl-CoA + Acetyl-CoA <-> 3-Oxohexanoyl-CoA + CoA  (cytosol)
   Genes: gvh:HMPREF9231_0432
Subsystem: Fatty acid elongation

1. Reduced Ferredoxin:Acetylene Oxidoreductase (Atp-Hydrolysing), EC 1.18.6.1
   Ethyne + H2O + ATP + H+ + Reducedferredoxin <-> Ethylene + ADP + Phosphate + Oxidizedferredoxin  (cytosol)
   Genes: cyp:PCC8801_1785
2. cis-3-Chloro-2-propene-1-ol:NAD+ oxidoreductase, EC 1.1.1.1
   cis-3-Chloro-2-propene-1-ol + NAD <-> cis-3-Chloroallyl aldehyde + NADH + H+  (cytosol)
   Genes: gvh:HMPREF9231_0240 or gvg:HMPREF0421_20841
Subsystem: Chloroalkane and chloroalkene degradation

1. Biotin:CoA ligase (AMP-forming), EC 6.2.1.11, 6.3.4.10, 6.3.4.11
   BIOT + ATP -> Biotinyl-5-AMP + PPi  (cytosol)
   Genes: dga:DEGR_01000 or gvh:HMPREF9231_1192
2. Biotinyl-5'-AMP:apo-[carboxylase] ligase (AMP-forming), EC 6.3.4.10, 6.3.4.11, 6.3.4.15
   Apo-[carboxylase] + Biotinyl-5-AMP <-> Holo-[carboxylase] + AMP + 2 H+  (cytosol)
   Genes: dga:DEGR_01000 or gvh:HMPREF9231_1192
Subsystem: Biotin metabolism

1. Estrone 3-sulfate sulfohydrolase, EC 3.1.6.1, 3.1.6.2
   Estrone 3-sulfate + H2O -> Estrone + Sulfate + H+  (cytosol)
   Genes: vir:X953_15095
Subsystem: Steroid hormone biosynthesis

1. Hydroxymethylglutaryl Coa Synthase, Mitochondrial, EC 2.3.3.10, 4.1.3.5
   H2O + Acetyl-CoA + Acetoacetyl-CoA -> HMG-CoA + CoA + H+  (cytosol)
   Genes: gvh:HMPREF9231_0430
Subsystem: Synthesis and degradation of ketone bodies

1. ALAR, EC 5.1.1.1
   L-Alanine <-> D-Alanine  (cytosol)
   Genes: gvg:HMPREF0421_20911 or rrs:RoseRS_2559
2. ALAALAr, EC 6.3.2.4
   ATP + 2 D-Alanine -> Ala-Ala + ADP + Phosphate + H+  (cytosol)
   Genes: gvh:HMPREF9231_1243
Subsystem: D-Alanine metabolism

1. Carbonic acid hydro-lyase, EC 4.2.1.1
   H+ + H2CO3 <-> H2O + CO2  (cytosol)
   Genes: gvh:HMPREF9231_0030
Subsystem: cyanate degradation

1. Acetate Kinase (Ec:2.7.2.1), EC 2.7.2.15
   ATP + Acetate <-> Acetylphosphate + ADP  (cytosol)
   Genes: gvh:HMPREF9231_0976
2. Cysteamine:oxygen oxidoreductase, EC 1.13.11.19
   Cysteamine + O2 <-> H+ + Hypotaurine  (cytosol)
Subsystem: Taurine and hypotaurine metabolism

1. Glu-Trna(Gln):L-Glutamine Amido-Ligase(Adp-Forming), EC 6.3.5.7
   Glu-tRNA(Gln) + H2O + ATP + L-Glutamine <-> Gln-tRNA(Gln) + ADP + Phosphate + L-Glutamate + H+  (cytosol)
   Genes: gvg:HMPREF0421_20065 or gva:HMPREF0424_0106 or gvg:HMPREF0421_20064
2. Asp-tRNA(Asn):L-glutamine amido-ligase (ADP-forming), EC 6.3.5.6
   Asn-tRNA(Asn) + ADP + Phosphate + L-Glutamate + 2 H+ <-> Asp-tRNA(Asn) + H2O + ATP + L-Glutamine  (cytosol)
   Genes: gvg:HMPREF0421_20065 or gva:HMPREF0424_0106 or gvg:HMPREF0421_20064
Subsystem: Aminoacyl-tRNA biosynthesis

1. Acrylamidase, EC 3.5.1.4
   Acrylamide + H2O -> Acrylate + NH3  (cytosol)
   Genes: lagg:B0E33_10030 or vei:Veis_0353
Subsystem: Styrene degradation

1. Indole Acetamide Hydrolase, EC 3.5.1.4
   Indole-3-acetamide + H2O -> Indoleacetate + NH3  (cytosol)
   Genes: lagg:B0E33_10030 or vei:Veis_0353
2. Acetyl-CoA:aralkylamine N-acetyltransferase, EC 2.3.1.87
   Serotonin + Acetyl-CoA -> N-Acetylserotonin + CoA + H+  (cytosol)
   Genes: sff:FOB90_08355
Subsystem: Tryptophan metabolism

1. GDPmannose:dolichyl-phosphate O-beta-D-mannosyltransferase, EC 2.4.1.83
   GDP-mannose + Dolichyl phosphate + H+ <-> Dolichyl phosphate D-mannose + GDP  (cytosol)
   Genes: clg:Calag_0379
Subsystem: N-Glycan biosynthesis

1. Alcohol:Nad+ Oxidoreductase, EC 1.1.1.1
   (2-Naphthyl)methanol + NAD <-> 2-Naphthaldehyde + NADH + H+  (cytosol)
   Genes: gvh:HMPREF9231_0240 or gvg:HMPREF0421_20841
2. 1-Hydroxymethylnaphthalene:Nad+ Oxidoreductase, EC 1.1.1.1
   1-Naphthalenemethanol + NAD <-> 1-Naphthaldehyde + NADH + H+  (cytosol)
   Genes: gvh:HMPREF9231_0240 or gvg:HMPREF0421_20841
Subsystem: Naphthalene degradation

1. Adenylyl-Molybdopterin:Molybdate Molybdate Transferase (Amp-Forming), EC 2.10.1.1
   Molybdate + 5'-O-{[({[(5aR,8R,9aR)-2-amino-4-oxo-6-sulfanyl-7-sulfido-3,5,5a,8,9a,10-hexahydro-4H-pyrano[3,2-g]pteridin-8-yl]methoxy}phosphinato)oxy]phosphinato}adenosine + H+ <-> Mo-molybdopterin + H2O + AMP  (cytosol)
   Genes: lxl:KDY119_02433 or aai:AARI_04680 or iva:Isova_2221
Subsystem: molybdenum cofactor biosynthesis

1. FMN reductase, EC 1.5.1.-, 1.5.1.29, 1.5.1.38
   NADPH + FMN + H+ <-> FMNH2 + NADP  (cytosol)
   Genes: gvh:HMPREF9231_0112
Subsystem: Butirosin and neomycin biosynthesis

1. Udp-N-Acetyl-D-Glucosamine:Undecaprenyl-Phosphate N-Acetyl-D-Glucosamine Phosphotransferase, EC 2.7.8.33
   UDP-N-acetylglucosamine + Undecaprenylphosphate <-> Undecaprenyl diphospho N-acetyl-glucosamine + UMP  (cytosol)
   Genes: gvg:HMPREF0421_20944
Subsystem: enterobacterial common antigen biosynthesis

1. 1D-myo-Inositol 1-phosphate phosphohydrolase, EC 3.1.3.25
   Inositol 1-phosphate + H2O -> L-Inositol + Phosphate  (cytosol)
   Genes: gvg:HMPREF0421_20796
2. 1D-myo-Inositol 4-phosphate phosphohydrolase, EC 3.1.3.25
   Inositol 4-phosphate + H2O -> Phosphate + L-Inositol  (cytosol)
   Genes: gvg:HMPREF0421_20796
Subsystem: Inositol phosphate metabolism

1. N-Acetyl-D-galactosaminyl-(N-acetylneuraminyl)-D-galactosyl-D- glucosylceramide N-acetylhexosaminohydrolase, EC 3.2.1.52
   GM2 + H2O <-> N-Acetyl-beta-D-galactosamine + GM3  (cytosol)
   Genes: gdj:Gdia_1396 or acel:acsn021_26320
Subsystem: Glycosphingolipid biosynthesis - ganglio series

1. S-Methyl-5'-Thioadenosine Amidohydrolase, EC 3.5.4.31
   H2O + H+ + 5-Methylthioadenosine <-> 5'-Deoxy-5'-methylthioinosine + NH3  (cytosol)
   Genes: mew:MSWAN_0085
Subsystem: S-methyl-5'-thioadenosine degradation III

1. 5-Amino-2-oxopentanoate:2-oxoglutarate aminotransferase, EC 2.6.1.9
   imidazole acetol-phosphate + L-Glutamate <-> L-histidinol-phosphate + 2-Oxoglutarate  (cytosol)
   Genes: gvh:HMPREF9231_0222
Subsystem: Histidine metabolism

1. 4-isopropenyl-7-methyloxepan-2-one lactonohydrolase, EC 3.1.1.83
   (4S,7R)-4-Isopropenyl-7-methyl-2-oxo-oxepanone + H2O -> (3S)-6-Hydroxy-3-isopropenyl-heptanoate + H+  (cytosol)
   Genes: lmoi:VV02_08280
Subsystem: Limonene and pinene degradation

1. epsilon-Caprolactone lactonohydrolase, EC 3.1.1.-, 3.1.1.17
   2-Oxepanone + H2O -> 6-Hydroxyhexanoate + H+  (cytosol)
   Genes: lmoi:VV02_08280
Subsystem: Caprolactam degradation

1. Trichloroethanol:NAD+ oxidoreductase, EC 1.1.1.1
   Chloral hydrate + NADH + H+ <-> Trichloroethanol + H2O + NAD  (cytosol)
   Genes: gvg:HMPREF0421_20841
Subsystem: Metabolism of xenobiotics by cytochrome P450

1. Retinol Dehydrogenase, EC 1.1.1.1, 1.1.1.105
   Retinol + NAD <-> Retinal + NADH + H+  (cytosol)
   Genes: gvg:HMPREF0421_20841
Subsystem: Retinol metabolism

1. alkanesulfonate, reduced-FMN:oxygen oxidoreductase, EC 1.14.14.5
   Alkanesulfonate + O2 + FMNH2 <-> H2O + FMN + Sulfite + RCHO  (cytosol)
   Genes: pam:PANA_1376
2. Adenosine 3',5'-Bisphosphate,Sulfite:Oxidized-Thioredoxin Oxidoreductase (3'-Phosphoadenosine-5'-Phosphosulfate -Forming), EC 1.8.4.8
   3-phosphoadenylylsulfate + trdrd <-> Adenosine 3-5-bisphosphate + H+ + Sulfite + trdox  (cytosol)
Subsystem: Sulfur metabolism

1. (R)-Prunasin beta-D-glucohydrolase, EC 3.2.1.118
   H2O + (R)-Prunasin <-> Mandelonitrile + ALPHA-D-GLUCOSE  (cytosol)
   Genes: now:GBF35_11770
2. amygdalin beta-glucosidase, EC 3.2.1.117
   (R)-Prunasin + ALPHA-D-GLUCOSE <-> (R)-Amygdalin + H2O  (cytosol)
   Genes: now:GBF35_11770
Subsystem: Cyanoamino acid metabolism

1. Beta-D-Glucosyl-2-Coumarinate Glucohydrolase, EC 3.2.1.21
   beta-D-Glucosyl-2-coumarinate + H2O <-> 2-Coumarinate + beta-D-Glucose  (cytosol)
   Genes: now:GBF35_11770
Subsystem: Phenylpropanoid biosynthesis

1. 3-Ketolactose Hydrolase, EC 3.2.1.23
   3-Ketolactose + H2O <-> 3-Keto-beta-D-galactose + beta-D-Glucose  (cytosol)
   Genes: lrs:PX52LOC_03356 or bbi:BBIF_0507
Subsystem: lactose degradation II

1. rxn07486, EC 2.7.1.69
   L-Ascorbate + Protein N-pros-phosphohistidine <-> L-Ascorbate 6-phosphate + Protein histidine  (cytosol)
   Genes: gvh:HMPREF9231_0676
Subsystem: Ascorbate and aldarate metabolism

1. rxn46555_c
   Cellotetraose + 3 H2O <-> 4 D-Glucose  (cytosol)
Subsystem: cellulose degradation I (cellulosome)

1. squalene synthase, EC 2.5.1.21
   NADH-P-OR-NOP + 2 Farnesyldiphosphate <-> Supraene + NAD(P)+ + 2 PPi + H+  (cytosol)
Subsystem: superpathway of ergosterol biosynthesis I

1. SULFITE-REDUCTASE-FERREDOXIN-RXN, EC 1.8.7.1
   6 Oxidized-ferredoxins + 3 H2O + H2S <-> 6 Reduced-ferredoxins + 6 H+ + Sulfite  (cytosol)
Subsystem: assimilatory sulfate reduction II

1. rxn41427_c, EC 2.8.1.m
   3 H+ + H2S + L-Aspartate4-semialdehyde + 2 Reduced-ferredoxins <-> H2O + Homocysteine + 2 Oxidized-ferredoxins  (cytosol)
Subsystem: L-methionine biosynthesis IV (archaea)

1. Udp-N-Acetyl-D-Mannosamine:N-Acetyl-Beta-D-Glucosaminyldiphosphoundecaprenol Beta-1,4-N-Acetylmannosaminyltransferase, EC 2.4.1.187
   UDP-N-acetyl-D-mannosamine + Undecaprenyl diphospho N-acetyl-glucosamine <-> N-Acetyl-beta-D-mannosaminyl-1,4-N-acetyl-D- glucosaminyldiphosphoundecaprenol + UDP  (cytosol)
Subsystem: poly(ribitol phosphate) wall teichoic acid biosynthesis I (B. subtilis)

1. rxn11510, EC 2.7.1.-, 2.7.1.218
   fructoselysine + ATP <-> Fructoselysine 6-phosphate + ADP + H+  (cytosol)
2. R08125, EC 3.5.-.-
   Fructoselysine 6-phosphate + H2O <-> L-Lysine + beta-D-Glucose 6-phosphate  (cytosol)
Subsystem: fructoselysine and psicoselysine degradation

1. rxn45744_c
   (2S)-2,3-bis{[(3R,7R,11R)-3,7,11,15-tetramethylhexadecyl]oxy}propyl phosphate + 16 Oxidized-ferredoxins <-> 2,3-Bis-O-(geranylgeranyl)glycerol 1-phosphate + 16 H+ + 16 Reduced-ferredoxins  (cytosol)
2. rxn46348_c, EC 1.3.1.101
   8 NAD(P)+ + (2S)-2,3-bis{[(3R,7R,11R)-3,7,11,15-tetramethylhexadecyl]oxy}propyl phosphate <-> 8 H+ + 2,3-Bis-O-(geranylgeranyl)glycerol 1-phosphate + 8 NADH-P-OR-NOP  (cytosol)
Subsystem: archaetidylserine and archaetidylethanolamine biosynthesis

1. rxn42091_c
   L-2,4-Diaminobutyrate + 2 N5-formyl-N5-hydroxy-L-ornithine + 11 ATP + L-Glutamate + L-Lysine + L-Arginine + 2 L-Serine + L-Tyrosine + 2 L-Threonine <-> ferribactin + H2O + 11 PPi + 11 AMP + 22 H+  (cytosol)
2. RXN-11126
   2 N5-formyl-N5-hydroxy-L-ornithine + L-Glutamate + L-Lysine + L-Arginine + 2 L-Serine + L-Tyrosine + 2 L-Threonine + L-2,4-Diaminobutyrate <-> ferribactin + 12 H2O  (cytosol)
Subsystem: pyoverdine I biosynthesis

1. 4,4'-Diapophytoene:Fad Oxidoreductase, EC 1.3.8.2
   Dehydrosqualene -> 4,4'-Diaponeurosporene + 6 H+  (cytosol)
2. 4,4'-Diapophytoene:Fad Oxidoreductase, EC 1.3.8.o
   3 FADH2 + 4,4'-Diaponeurosporene -> 3 FAD + Dehydrosqualene  (cytosol)
Subsystem: Carotenoid biosynthesis

1. HemG, EC 1.3.3.4
   3 O2 + ProtoporphyrinogenIX <-> 3 H2O2 + Protoporphyrin  (cytosol)
Subsystem: superpathay of heme b biosynthesis from glutamate

1. rxn42436_c, EC 2.6.1.77
   Hypotaurine + Pyruvate <-> 2-sulfinoacetaldehyde + L-Alanine  (cytosol)
2. rxn44232_c
   2-sulfinoacetaldehyde + H2O <-> Acetaldehyde + Sulfite  (cytosol)
Subsystem: hypotaurine degradation

1. Acyl-Coa:Sn-Glycerol-3-Phosphate 1-O-Acyltransferase, EC 2.3.1.15
   strcoa + Glycerol-3-phosphate <-> 1-octadecanoyl-sn-glycerol 3-phosphate + CoA  (cytosol)
Subsystem: superpathway of phospholipid biosynthesis I (bacteria)

1. Anthranilate Hydroxylase, EC 1.14.12.1
   O2 + 3 H+ + Anthranilate + NADH-P-OR-NOP <-> CO2 + NH3 + Catechol + NAD(P)+  (cytosol)
Subsystem: indole-3-acetate degradation

1. Reduced Flavodoxin:Dinitrogen Oxidoreductase (Atp-Hydrolysing), EC 1.19.6.1
   H2O + ATP + 7 H+ + N2 + 6 Reduced-flavodoxins <-> ADP + Phosphate + 2 NH3 + 6 Oxidized-flavodoxins  (cytosol)
Subsystem: nitrogen fixation II (flavodoxin)

1. R09996
   2 NO <-> O2 + N2  (cytosol)
Subsystem: nitrite-dependent anaerobic methane oxidation

1. RXN-9458.ce
   2 Fe2+ [extracellular] <-> 2 Fe2+ [cytosol]
Subsystem: iron reduction and absorption

1. NITROGENASE-RXN, EC 1.18.6.1
   16 H2O + 16 ATP + N2 + 8 Reduced-ferredoxins <-> 16 ADP + 16 Phosphate + 2 NH3 + 6 H+ + H2 + 8 Oxidized-ferredoxins  (cytosol)
Subsystem: nitrogen fixation I (ferredoxin)

1. bifurcating [FeFe] hydrogenase, EC 1.12.1.4
   NAD + 2 H2 + 2 Oxidized-ferredoxins <-> NADH + 3 H+ + 2 Reduced-ferredoxins  (cytosol)
Subsystem: hydrogen production I